One subsystem of Lactobacillus antri DSM 16041 (Tjmoutinho/Lactobacillus), a genome-scale metabolic model of Limosilactobacillus antri DSM 16041: 51 reactions and 41 genes.
The model file names no subsystems; reactions are grouped by the subsystem or pathway that their identifiers have in BiGG, VMH, KEGG or MetaCyc, so a group may be only a fragment of its pathway.

reaction | equation | compartment | EC | gene rule | PMID
ATP phosphohydrolase (protein-secreting) | H2O + ATP -> ADP + Phosphate + H+ | cytosol | 3.6.1.15, 3.6.1.3, 3.6.1.5 | 525309_._3_._peg_._1911 or 525309_._3_._peg_._729 | -
inosine:phosphate alpha-D-ribosyltransferase | Phosphate + Inosine <-> HYXN + Ribose 1-phosphate | cytosol | 2.4.2.1, 2.4.2.15 | 525309_._3_._peg_._1133 | -
IMP:diphosphate phospho-D-ribosyltransferase | PRPP + HYXN -> PPi + H+ + IMP | cytosol | 2.4.2.8 | 525309_._3_._peg_._2017 or 525309_._3_._peg_._628 | -
IMP:L-aspartate ligase (GDP-forming) | GTP + L-Aspartate + IMP -> Phosphate + GDP + 2 H+ + Adenylosuccinate | cytosol | 6.3.4.4 | 525309_._3_._peg_._1162 | -
N6-(1,2-dicarboxyethyl)AMP AMP-lyase (fumarate-forming) | Adenylosuccinate <-> AMP + Fumarate | cytosol | 4.3.2.2 | 525309_._3_._peg_._711 or 525309_._3_._peg_._711 | -
1-(5'-Phosphoribosyl)-5-amino-4-(N-succinocarboxamide)-imidazole AMP-lyase | SAICAR <-> H+ + Fumarate + AICAR | cytosol | 4.3.2.2 | 525309_._3_._peg_._711 or 525309_._3_._peg_._711 | -
10-Formyltetrahydrofolate:5'-phosphoribosyl-5-amino-4-imidazolecarboxamide formyltransferase | 10-Formyltetrahydrofolate + AICAR <-> Tetrahydrofolate + FAICAR | cytosol | 2.1.2.3 | 525309_._3_._peg_._701 and 525309_._3_._peg_._701 | -
10-Formyltetrahydrofolate:5'-phosphoribosylglycinamide formyltransferase | 10-Formyltetrahydrofolate + GAR <-> H+ + Tetrahydrofolate + N-Formyl-GAR | cytosol | 2.1.2.2 | 525309_._3_._peg_._702 or 525309_._3_._peg_._702 | -
5'-Phosphoribosylformylglycinamide:L-glutamine amido-ligase (ADP-forming) | H2O + ATP + L-Glutamine + N-Formyl-GAR -> ADP + Phosphate + L-Glutamate + H+ + 5'-Phosphoribosylformylglycinamidine | cytosol | 6.3.5.3 | 525309_._3_._peg_._705 and 525309_._3_._peg_._706 and 525309_._3_._peg_._707 | -
2-(Formamido)-N1-(5-phosphoribosyl)acetamidine cyclo-ligase (ADP-forming) | ATP + 5'-Phosphoribosylformylglycinamidine <-> ADP + Phosphate + H+ + AIR | cytosol | 6.3.3.1 | 525309_._3_._peg_._703 or 525309_._3_._peg_._703 | -
IMP 1,2-hydrolase (decyclizing) | H2O + IMP <-> FAICAR | cytosol | 2.1.2.3, 3.5.4.10 | 525309_._3_._peg_._701 and 525309_._3_._peg_._701 | -
IMP:NAD+ oxidoreductase | H2O + NAD + IMP <-> NADH + H+ + XMP | cytosol | 1.1.1.205 | 525309_._3_._peg_._1131 | -
Xanthosine-5'-phosphate:L-glutamine amido-ligase (AMP-forming) | H2O + ATP + L-Glutamine + XMP -> PPi + AMP + L-Glutamate + 3 H+ + GMP | cytosol | 6.3.5.2 | - | -
inosine-5'-phosphate:NADP+ oxidoreductase (aminating) | NADPH + 2 H+ + GMP -> NADP + NH3 + IMP | cytosol | 1.6.6.8, 1.7.1.7 | 525309_._3_._peg_._1163 | -
ATP:GMP phosphotransferase | ATP + H+ + GMP <-> ADP + GDP | cytosol | 2.7.4.8 | (525309_._3_._peg_._1458 or 525309_._3_._peg_._220) or (525309_._3_._peg_._1458 or 525309_._3_._peg_._220) | -
Inosine ribohydrolase | H2O + Inosine <-> D-Ribose + HYXN | cytosol | 3.2.2.1, 3.2.2.2, 3.2.2.8 | 525309_._3_._peg_._1408 or 525309_._3_._peg_._644 | -
Adenosine ribohydrolase | H2O + Adenosine <-> D-Ribose + Adenine | cytosol | 3.2.2.1, 3.2.2.7, 3.2.2.8 | 525309_._3_._peg_._1408 or 525309_._3_._peg_._644 | -
Xanthosine ribohydrolase | H2O + Xanthosine <-> D-Ribose + XAN | cytosol | 3.2.2.1, 3.2.2.8 | 525309_._3_._peg_._1408 or 525309_._3_._peg_._644 | -
Guanosine ribohydrolase | H2O + Guanosine <-> D-Ribose + Guanine | cytosol | 3.2.2.1, 3.2.2.8 | 525309_._3_._peg_._1408 or 525309_._3_._peg_._644 | -
guanosine:phosphate alpha-D-ribosyltransferase | Phosphate + Guanosine <-> Guanine + Ribose 1-phosphate | cytosol | 2.4.2.1, 2.4.2.15 | 525309_._3_._peg_._1133 | -
GMP:diphosphate 5-phospho-alpha-D-ribosyltransferase | PRPP + Guanine -> PPi + H+ + GMP | cytosol | 2.4.2.22, 2.4.2.7, 2.4.2.8 | 525309_._3_._peg_._2017 or 525309_._3_._peg_._628 | -
Deoxyguanosine:orthophosphate ribosyltransferase | Phosphate + Deoxyguanosine <-> Guanine + deoxyribose-1-phosphate | cytosol | 2.4.2.1, 2.4.2.4 | 525309_._3_._peg_._1133 | -
Deoxyadenosine:orthophosphate ribosyltransferase | Phosphate + Deoxyadenosine <-> Adenine + deoxyribose-1-phosphate | cytosol | 2.4.2.1 | 525309_._3_._peg_._1133 | -
AMP:diphosphate phospho-D-ribosyltransferase | PRPP + Adenine -> PPi + AMP + H+ | cytosol | 2.4.2.7, 2.4.2.8 | 525309_._3_._peg_._1303 or 525309_._3_._peg_._501 | -
Adenosine:phosphate alpha-D-ribosyltransferase | Phosphate + Adenosine <-> Adenine + Ribose 1-phosphate | cytosol | 2.4.2.1 | 525309_._3_._peg_._1133 | -
urate-3-ribonucleoside:phosphate D-ribosyltransferase | Phosphate + Urate-3-ribonucleoside <-> Urate + Ribose 1-phosphate | cytosol | 2.4.2.16 | 525309_._3_._peg_._1134 | -
Xanthosine:orthophosphate ribosyltransferase | Phosphate + Xanthosine <-> XAN + Ribose 1-phosphate | cytosol | 2.4.2.-, 2.4.2.1 | 525309_._3_._peg_._1133 | -
XMP:pyrophosphate phosphoribosyltransferase | PRPP + XAN -> PPi + H+ + XMP | cytosol | 2.4.2.22, 2.4.2.8 | (525309_._3_._peg_._2017 or 525309_._3_._peg_._628) or 525309_._3_._peg_._913 | -
Deoxyinosine:orthophosphate ribosyltransferase | Phosphate + Deoxyinosine <-> HYXN + deoxyribose-1-phosphate | cytosol | 2.4.2.1, 2.4.2.4 | 525309_._3_._peg_._1133 | -
guanosine-3',5'-bis(diphosphate) 3'-diphosphohydrolase | H2O + Guanosine 3',5'-bis(diphosphate) -> PPi + GDP | cytosol | 3.1.7.2 | 525309_._3_._peg_._562 | -
ATP:AMP phosphotransferase | ATP + AMP + H+ <-> 2 ADP | cytosol | 2.7.4.3 | 525309_._3_._peg_._897 | -
2'-Deoxyguanosine 5'-triphosphate:oxydized-thioredoxin 2'-oxidoreductase | GTP + trdrd -> H2O + dGTP + trdox | cytosol | 1.17.4.2 | 525309_._3_._peg_._1753 | -
ATP:dGDP phosphotransferase | ATP + dGDP <-> ADP + dGTP | cytosol | 2.7.4.6 | 525309_._3_._peg_._1912 | -
ATP:deoxyguanosine 5'-phosphotransferase | ATP + Deoxyguanosine <-> ADP + H+ + dGMP | cytosol | 2.7.1.113 | ((525309_._3_._peg_._1781 or 525309_._3_._peg_._840) and (525309_._3_._peg_._1781 or 525309_._3_._peg_._840)) or (525309_._3_._peg_._1781 or 525309_._3_._peg_._840) | -
ATP:(d)GMP phosphotransferase | ATP + H+ + dGMP <-> ADP + dGDP | cytosol | 2.7.4.12, 2.7.4.8 | (525309_._3_._peg_._1458 or 525309_._3_._peg_._220) or (525309_._3_._peg_._1458 or 525309_._3_._peg_._220) | -
5-phosphoribosylamine:diphosphate phospho-alpha-D-ribosyltransferase (glutamate-amidating) | H2O + L-Glutamine + PRPP -> PPi + L-Glutamate + H+ + 5-Phosphoribosylamine | cytosol | 2.4.2.14 | 525309_._3_._peg_._704 | -
5-Phospho-D-ribosylamine:glycine ligase (ADP-forming) | ATP + Glycine + 5-Phosphoribosylamine -> ADP + Phosphate + H+ + GAR | cytosol | 6.3.4.13 | 525309_._3_._peg_._700 | -
ATP:GDP phosphotransferase | ATP + GDP <-> ADP + GTP | cytosol | 2.7.4.6 | 525309_._3_._peg_._1912 | -
1-(5-Phosphoribosyl)-5-amino-4-carboxyimidazole:L-aspartate ligase (ADP-forming) | ATP + L-Aspartate + 5'-Phosphoribosyl-4-carboxy-5-aminoimidazole -> ADP + Phosphate + H+ + SAICAR | cytosol | 6.3.2.6 | 525309_._3_._peg_._708 or 525309_._3_._peg_._703 | -
ATP:IDP phosphotransferase | ATP + IDP <-> ADP + ITP | cytosol | 2.7.4.6 | 525309_._3_._peg_._1912 | -
ADPribose ribophosphohydrolase | H2O + ADPribose -> AMP + 2 H+ + ribose-5-phosphate | cytosol | 3.6.1.-, 3.6.1.13, 3.6.1.21 | 525309_._3_._peg_._441 or 525309_._3_._peg_._70 | -
ATP:deoxyadenosine 5'-phosphotransferase | ATP + Deoxyadenosine <-> ADP + H+ + dAMP | cytosol | 2.7.1.76 | (525309_._3_._peg_._1781 or 525309_._3_._peg_._840) and (525309_._3_._peg_._1781 or 525309_._3_._peg_._840) | -
ATP:dAMP phosphotransferase | ATP + H+ + dAMP <-> ADP + dADP | cytosol | 2.7.4.11, 2.7.4.3 | 525309_._3_._peg_._897 | -
ATP:dADP phosphotransferase | ATP + dADP <-> ADP + dATP | cytosol | 2.7.4.6 | 525309_._3_._peg_._1912 | -
2'-Deoxyadenosine 5'-diphosphate:oxidized-thioredoxin 2'-oxidoreductase | ADP + trdrd -> H2O + dADP + trdox | cytosol | 1.17.4.1 | 525309_._3_._peg_._1017 and 525309_._3_._peg_._1018 and 525309_._3_._peg_._1376 | -
ATP:GTP 3'-diphosphotransferase | ATP + GTP <-> AMP + 2 H+ + Guanosine 5'-triphosphate,3'-diphosphate | cytosol | 2.7.6.5 | 525309_._3_._peg_._562 or (525309_._3_._peg_._1166 or 525309_._3_._peg_._310) | -
ATP:adenosine 5'-phosphotransferase | ATP + Adenosine <-> ADP + AMP + H+ | cytosol | 2.7.1.20, 2.7.1.74 | 525309_._3_._peg_._283 | -
2'-Deoxyguanosine 5'-diphosphate:oxidized-thioredoxin 2'-oxidoreductase | GDP + trdrd -> H2O + dGDP + trdox | cytosol | 1.17.4.1 | 525309_._3_._peg_._1017 and 525309_._3_._peg_._1018 and 525309_._3_._peg_._1376 | -
5-Hydroxyisourate amidohydrolase | H2O + 5-Hydroxyisourate -> H+ + 5-Hydroxy-2-oxo-4-ureido-2,5-dihydro-1H-imidazole-5-carboxylate | cytosol | 3.5.2.17 | 525309_._3_._peg_._131 | -
rxn04457 | 5-Hydroxy-2-oxo-4-ureido-2,5-dihydro-1H-imidazole-5-carboxylate -> CO2 + (R)-Allantoin | cytosol | - | - | -
2'-Deoxyadenosine 5'-triphosphate:oxydized-thioredoxin 2'-oxidoreductase | ATP + trdrd -> H2O + dATP + trdox | cytosol | 1.17.4.2 | 525309_._3_._peg_._1753 | -

Genes: 525309_._3_._peg_._2017, 525309_._3_._peg_._628, 525309_._3_._peg_._1911, 525309_._3_._peg_._729, 525309_._3_._peg_._1133, 525309_._3_._peg_._711, 525309_._3_._peg_._562, 525309_._3_._peg_._1163, 525309_._3_._peg_._897, 525309_._3_._peg_._1753, 525309_._3_._peg_._1781, 525309_._3_._peg_._840, 525309_._3_._peg_._1408, 525309_._3_._peg_._644, 525309_._3_._peg_._1303, 525309_._3_._peg_._501, 525309_._3_._peg_._704, 525309_._3_._peg_._1912, 525309_._3_._peg_._1162, 525309_._3_._peg_._1458, 525309_._3_._peg_._220, 525309_._3_._peg_._708, 525309_._3_._peg_._703, 525309_._3_._peg_._913, 525309_._3_._peg_._701, 525309_._3_._peg_._441, 525309_._3_._peg_._70, 525309_._3_._peg_._700, 525309_._3_._peg_._1134, 525309_._3_._peg_._1017, 525309_._3_._peg_._1018, 525309_._3_._peg_._1376, 525309_._3_._peg_._1166, 525309_._3_._peg_._310, 525309_._3_._peg_._1131, 525309_._3_._peg_._705, 525309_._3_._peg_._706, 525309_._3_._peg_._707, 525309_._3_._peg_._283, 525309_._3_._peg_._131, 525309_._3_._peg_._702

Subsystem: Purine metabolism